AGORA 1.03 Bilophila wadsworthia 3_1_6: Ubiquinone and other terpenoid-quinone biosynthesis
Organism: Bilophila wadsworthia 3_1_6
5 reactions and 8 genes.

1. S-adenosylmethione:2-demthylmenaquinone methyltransferase (menaquinone 8)
   2-Demethylmenaquinone 8 + S-Adenosyl-L-methionine <=> S-Adenosyl-L-homocysteine + proton + Menaquinone 8  (cytosol)
   Genes: 563192.3.peg.1426 or 563192.3.peg.1623 or 563192.3.peg.624

2. 2-heptaprenyl-1,4-naphthoquinone methyltransferase (EC 2.1.1.163)
   S-Adenosyl-L-methionine + Demethylphylloquinone <=> S-Adenosyl-L-homocysteine + proton + phylloquinone  (cytosol)
   Genes: 563192.3.peg.1426 or 563192.3.peg.1623 or 563192.3.peg.624

3. 1,4-dihydroxy-2-naphthoate octaprenyltransferase (EC 2.5.1.74)
   1,4-Dihydroxy-2-naphthoate + Phytyl diphosphate <=> carbon dioxide + Demethylphylloquinone + proton + Diphosphate  (cytosol)
   Genes: 563192.3.peg.466 or 563192.3.peg.990

4. 1,4-dihydroxy-2-naphthoate octaprenyltransferase, EC 2.5.1.74
   1,4-Dihydroxy-2-naphthoate + proton + all-trans-Octaprenyl diphosphate => 2-Demethylmenaquinol 8 + carbon dioxide + Diphosphate  (cytosol)
   Genes: 563192.3.peg.466 or 563192.3.peg.990

5. Octaprenyl-hydroxybenzoate decarboxylase, EC 4.1.1.98
   3-Octaprenyl-4-hydroxybenzoate + proton => 2-Octaprenylphenol + carbon dioxide  (cytosol)
   Genes: 563192.3.peg.4024 or (563192.3.peg.423 and 563192.3.peg.424)